One subsystem of Anaplasma_marginale_str._St._Maries_SEED_model (yw595/SEED), a genome-scale metabolic model of Anaplasma marginale str. St. Maries: 33 reactions and 10 genes.

reaction | equation | compartment | EC | gene rule | PMID
(3R)-3-Hydroxydecanoyl-[acyl-carrier-protein]:NADP+ oxidoreductase | NADP + (R)-3-Hydroxydecanoyl-[acyl-carrier protein] <-> NADPH + H+ + 3-oxodecanoyl-acp | cytosol | 1.1.1.100 | peg.352 | -
(3R)-3-Hydroxybutanoyl-[acyl-carrier-protein] hydro-lyase | (R)-3-Hydroxyoctanoyl-[acyl-carrier protein] <-> H2O + (2E)-Octenoyl-[acp] | cytosol | 2.3.1.85 | peg.783 | -
Octanoyl-[acyl-carrier protein]:malonyl-CoA | NADH + H+ + (2E)-Octenoyl-[acp] -> NAD + Octanoyl-ACP | cytosol | 1.3.1.9 | peg.394 | -
Octanoyl-[acyl-carrier protein]:malonyl-[acyl-carrier-protein] | H+ + Octanoyl-ACP + Malonyl-acyl-carrierprotein- -> CO2 + 3-oxodecanoyl-acp + ACP | cytosol | 2.3.1.41 | peg.141 and peg.611 | -
CoA:apo-[acyl-carrier-protein] pantetheinephosphotransferase | CoA + apo-ACP <-> Adenosine 3-5-bisphosphate + ACP | cytosol | 2.7.8.-, 2.7.8.7 | peg.552 | -
acetyl-CoA:[acyl-carrier-protein] S-acetyltransferase | Acetyl-CoA + ACP <-> CoA + Acetyl-ACP | cytosol | 2.3.1.180 | peg.141 and peg.611 | -
Acyl-[acyl-carrier-protein]:malonyl-[acyl-carrier-protein] | H+ + Malonyl-acyl-carrierprotein- + Acetyl-ACP -> CO2 + Acetoacetyl-ACP + ACP | cytosol | 2.3.1.41 | peg.141 and peg.611 | -
(3R)-3-Hydroxybutanoyl-[acyl-carrier protein]:NADP+ oxidoreductase | NADP + (R)-3-Hydroxybutanoyl-[acyl-carrier protein] <-> NADPH + H+ + Acetoacetyl-ACP | cytosol | 1.1.1.100 | peg.352 | -
malonyl-ACP:[acyl-carrier-protein] transferase | Malonyl-CoA + ACP <-> CoA + Malonyl-acyl-carrierprotein- | cytosol | 2.3.1.39 | peg.126 | -
Tetradecanoyl-[acyl-carrier protein]:malonyl-[acyl-carrier-protein] | H+ + Myristoyl-ACP + Malonyl-acyl-carrierprotein- -> CO2 + 3-oxohexadecanoyl-acp + ACP | cytosol | 2.3.1.41 | peg.141 and peg.611 | -
(3R)-3-Hydroxypalmitoyl-[acyl-carrier-protein]:NADP+ oxidoreductase | NADP + R-3-hydroxypalmitoyl-acyl-carrierprotein- <-> NADPH + H+ + 3-oxohexadecanoyl-acp | cytosol | 1.1.1.100 | peg.352 | -
hexanoyl-[acyl-carrier protein]:malonyl-[acyl-carrier-protein] | H+ + Hexanoyl-ACP + Malonyl-acyl-carrierprotein- -> CO2 + 3-oxooctanoyl-acp + ACP | cytosol | 2.3.1.41 | peg.141 and peg.611 | -
(3R)-3-Hydroxyoctanoyl-[acyl-carrier-protein]:NADP+ oxidoreductase | NADP + (R)-3-Hydroxyoctanoyl-[acyl-carrier protein] <-> NADPH + H+ + 3-oxooctanoyl-acp | cytosol | 1.1.1.100 | peg.352 | -
dodecanoyl-[acyl-carrier-protein]:malonyl-[acyl-carrier-protein] | H+ + Dodecanoyl-ACP + Malonyl-acyl-carrierprotein- -> CO2 + 3-oxotetradecanoyl-acp + ACP | cytosol | 2.3.1.41 | peg.141 and peg.611 | -
(3R)-3-Hydroxytetradecanoyl-[acyl-carrier-protein]:NADP+ | NADP + HMA <-> NADPH + H+ + 3-oxotetradecanoyl-acp | cytosol | 1.1.1.100 | peg.352 | -
Decanoyl-[acyl-carrier protein]:malonyl-[acyl-carrier-protein] | H+ + Decanoyl-ACP + Malonyl-acyl-carrierprotein- -> CO2 + 3-oxododecanoyl-acp + ACP | cytosol | 2.3.1.41 | peg.141 and peg.611 | -
(3R)-3-Hydroxydodecanoyl-[acyl-carrier-protein]:NADP+ oxidoreductase | NADP + D-3-Hydroxydodecanoyl-[acp] <-> NADPH + H+ + 3-oxododecanoyl-acp | cytosol | 1.1.1.100 | peg.352 | -
butyryl-[acyl-carrier protein]:malonyl-[acyl-carrier-protein] | H+ + Butyryl-ACP + Malonyl-acyl-carrierprotein- -> CO2 + 3-Oxohexanoyl-[acp] + ACP | cytosol | 2.3.1.41 | peg.141 and peg.611 | -
(3R)-3-Hydroxyhexanoyl-[acyl-carrier-protein]:NADP+ oxidoreductase | NADP + D-3-Hydroxyhexanoyl-[acp] <-> NADPH + H+ + 3-Oxohexanoyl-[acp] | cytosol | 1.1.1.100 | peg.352 | -
(3R)-3-Hydroxybutanoyl-[acyl-carrier-protein] hydro-lyase | (R)-3-Hydroxydecanoyl-[acyl-carrier protein] <-> H2O + (2E)-Decenoyl-[acp] | cytosol | 2.3.1.85 | peg.783 | -
Decanoyl-[acyl-carrier protein]:malonyl-CoA | NADH + H+ + (2E)-Decenoyl-[acp] -> NAD + Decanoyl-ACP | cytosol | 1.3.1.9 | peg.394 | -
(3R)-3-Hydroxybutanoyl-[acyl-carrier-protein] hydro-lyase | D-3-Hydroxyhexanoyl-[acp] <-> H2O + (2E)-Hexenoyl-[acp] | cytosol | 2.3.1.85 | peg.783 | -
Hexanoyl-[acyl-carrier protein]:malonyl-CoA | NADH + H+ + (2E)-Hexenoyl-[acp] -> NAD + Hexanoyl-ACP | cytosol | 1.3.1.9 | peg.394 | -
(3R)-3-Hydroxypalmitoyl-[acyl-carrier-protein] hydro-lyase | R-3-hydroxypalmitoyl-acyl-carrierprotein- <-> H2O + (2E)-Hexadecenoyl-[acp] | cytosol | 2.3.1.85 | peg.783 | -
Hexadecanoyl-[acyl-carrier protein]:malonyl-CoA | NADH + H+ + (2E)-Hexadecenoyl-[acp] -> NAD + hexadecanoyl-acp | cytosol | 1.3.1.9 | peg.394 | -
(3R)-3-Hydroxybutanoyl-[acyl-carrier-protein] hydro-lyase | (R)-3-Hydroxybutanoyl-[acyl-carrier protein] <-> H2O + But-2-enoyl-[acyl-carrier protein] | cytosol | 4.2.1.58 | peg.783 | -
Butyryl-[acyl-carrier protein]:malonyl-CoA | NADH + H+ + But-2-enoyl-[acyl-carrier protein] -> NAD + Butyryl-ACP | cytosol | 1.3.1.9 | peg.394 | -
(3R)-3-Hydroxybutanoyl-[acyl-carrier-protein] hydro-lyase | D-3-Hydroxydodecanoyl-[acp] <-> H2O + (2E)-Dodecenoyl-[acp] | cytosol | 2.3.1.85 | peg.783 | -
Dodecanoyl-[acyl-carrier protein]:malonyl-CoA | NADH + H+ + (2E)-Dodecenoyl-[acp] -> NAD + Dodecanoyl-ACP | cytosol | 1.3.1.9 | peg.394 | -
(3R)-3-Hydroxypalmitoyl-[acyl-carrier-protein] hydro-lyase | HMA <-> H2O + (2E)-Tetradecenoyl-[acp] | cytosol | 2.3.1.85 | peg.783 | -
Tetradecanoyl-[acyl-carrier protein]:malonyl-CoA | NADH + H+ + (2E)-Tetradecenoyl-[acp] -> NAD + Myristoyl-ACP | cytosol | 1.3.1.9 | peg.394 | -
Acetyl-CoA:carbon-dioxide ligase (ADP-forming) | Acetyl-CoA + Carboxybiotin-carboxyl-carrier protein <-> Malonyl-CoA + Holo-[carboxylase] | cytosol | 6.4.1.2 | peg.223 | -
biotin-carboxyl-carrier-protein:carbon-dioxide ligase (ADP-forming) | ATP + H2CO3 + Holo-[carboxylase] <-> ADP + Phosphate + H+ + Carboxybiotin-carboxyl-carrier protein | cytosol | 6.3.4.14 | peg.200 and peg.40 | -

Subsystem: Fatty Acid Biosynthesis FASII